D-Amino acid metabolism - Escherichia coli K-12 MDS42
KEGG pathway ecok00470
Organism: Escherichia coli K-12 MDS42 (Prokaryotes > Bacteria > Enterobacteria > Escherichia)
The steps and any description are KEGG's general ones. This genome's genes are matched to them by orthology.
Class: Metabolism > Metabolism of other amino acids

[Reactions]
L-Arginine <=> D-Arginine (R00567, EC 5.1.1.10). Catalysed by amino-acid racemase: ygeA (ECMDS42_2348).
L-Alanine <=> D-Alanine (R00401, EC 5.1.1.1). Catalysed by alanine racemase: dadX (ECMDS42_0977), alr (ECMDS42_3491).
D-Alanine => D-Alanyl-D-alanine. ATP + 2 D-Alanine <=> ADP + Orthophosphate + D-Alanyl-D-alanine (R01150, EC 6.3.2.4). Catalysed by D-alanine-D-alanine ligase: ddlB (ECMDS42_0085), ddlA (ECMDS42_0281).
L-Glutamine <=> D-Glutamine (R00579, EC 5.1.1.10). Catalysed by amino-acid racemase: ygeA.
D-Glutamine => D-Glutamate. D-Glutamine + H2O <=> D-Glutamate + Ammonia (R01579, EC 3.5.1.2). Catalysed by glutaminase: ybaS (ECMDS42_0384), yneH (ECMDS42_1235).
D-Glutamate => UDP-N-acetylmuramoyl-L-alanyl-D-glutamate. ATP + UDP-N-acetylmuramoyl-L-alanine + D-Glutamate <=> ADP + Orthophosphate + UDP-N-acetylmuramoyl-L-alanyl-D-glutamate (R02783, EC 6.3.2.9). Catalysed by UDP-N-acetylmuramoylalanine--D-glutamate ligase: murD (ECMDS42_0081).
L-Glutamate <=> D-Glutamate (R00260, EC 5.1.1.3). Catalysed by glutamate racemase: murI (ECMDS42_3405).
L-Serine <=> D-Serine (R00589, EC 5.1.1.10). Catalysed by amino-acid racemase: ygeA.
D-Serine <=> Pyruvate. D-Serine <=> Pyruvate + Ammonia (R00221, EC 4.3.1.18). Catalysed by D-serine dehydratase: dsdA (ECMDS42_1923).
L-Ornithine <=> D-Ornithine (R00672, EC 5.1.1.10). Catalysed by amino-acid racemase: ygeA.
D-Phenylalanine => Phenylpyruvate. D-Phenylalanine + H2O + Quinone <=> Phenylpyruvate + Ammonia + Hydroquinone (R01374, EC 1.4.5.1). Catalysed by D-amino-acid dehydrogenase: dadA (ECMDS42_0976).
L-Cysteine <=> D-Cysteine (R00903, EC 5.1.1.10). Catalysed by amino-acid racemase: ygeA.
LL-2,6-Diaminoheptanedioate <=> meso-2,6-Diaminoheptanedioate (R02735, EC 5.1.1.7). Catalysed by diaminopimelate epimerase: dapF (ECMDS42_3250).
meso-2,6-Diaminoheptanedioate => L-Lysine. meso-2,6-Diaminoheptanedioate <=> L-Lysine + CO2 (R00451, EC 4.1.1.20). Catalysed by diaminopimelate decarboxylase: lysA (ECMDS42_2346).
L-Lysine <=> D-Lysine (R00460, EC 5.1.1.10). Catalysed by amino-acid racemase: ygeA.
